One subsystem of AGORA2 Escherichia coli KTE16, a genome-scale metabolic model of Escherichia coli KTE16, version 2.01: 23 reactions and 21 genes.

1. Carbamoyl-Phosphate Synthase (Glutamine-Hydrolysing), EC 6.3.5.5
   2 ATP + L-glutamine + Water + Bicarbonate -> 2 ADP + Carbamoyl phosphate + L-glutamate + 2 proton + hydrogenphosphate  (cytosol)
   Genes: 1169335.3.665_4.peg or 1169335.3.666_1.peg

2. aspartate carbamoyltransferase, EC 2.1.3.2
   L-aspartate + Carbamoyl phosphate -> N-Carbamoyl-L-aspartate + proton + hydrogenphosphate  (cytosol)
   Genes: 1169335.3.434_5.peg

3. Dihydroorotase, EC 3.5.2.3
   (S)-dihydroorotate + Water <-> N-Carbamoyl-L-aspartate + proton  (cytosol)
   Genes: 1169335.3.1820_6.peg

4. CTP Synthase (Glutamine), EC 6.3.4.2
   ATP + L-glutamine + Water + UTP -> ADP + CTP + L-glutamate + 2 proton + hydrogenphosphate  (cytosol)
   Genes: 1169335.3.3757_19.peg

5. dihydoorotic acid dehydrogenase (quinone8), EC 1.3.5.2
   (S)-dihydroorotate + Ubiquinone-8 -> Orotate + Ubiquinol-8  (cytosol)
   Genes: 1169335.3.1710_7.peg

6. Orotidine-5-phosphate pyrophosphate phosphoribosyltransferase, EC 2.4.2.10
   Orotate + 5-Phospho-alpha-D-ribose 1-diphosphate -> Orotidine 5-phosphate + Diphosphate  (cytosol)
   Genes: 1169335.3.4861_13.peg

7. Orotidine-5-Phosphate Decarboxylase, EC 4.1.1.23
   proton + Orotidine 5-phosphate -> Carbon dioxide + UMP  (cytosol)
   Genes: 1169335.3.2087_14.peg

8. dihydroorotic acid (menaquinone-8), EC 1.3.5.2
   (S)-dihydroorotate + Menaquinone 8 -> Menaquinol 8 + Orotate  (cytosol)
   Genes: 1169335.3.1710_7.peg

9. Uridine Kinase (ATP:Uridine), EC 2.7.1.213, 2.7.1.48
   ATP + Uridine -> ADP + proton + UMP  (cytosol)
   Genes: WCY_RS10030 or WP_001295424.1 or (WCY_RS06195 or WP_001350149.1)

10. cytidine kinase (dCTP:Cytidine), EC 2.7.1.48
   Cytidine + dCTP -> CMP + dCDP + proton  (cytosol)
   Genes: WCY_RS10030 or (WP_001350149.1 or WCY_RS06195)

11. cytidine kinase (dUTP:Cytidine), EC 2.7.1.48
   Cytidine + dUTP -> CMP + dUDP + proton  (cytosol)
   Genes: WCY_RS10030 or (WP_001350149.1 or WCY_RS06195)

12. cytidine kinase (dATP:Cytidine), EC 2.7.1.48
   Cytidine + dATP -> CMP + dADP + proton  (cytosol)
   Genes: WCY_RS10030 or (WCY_RS06195 or WP_001350149.1)

13. cytidine kinase (dGTP:Cytidine), EC 2.7.1.48
   Cytidine + dGTP -> CMP + dGDP + proton  (cytosol)
   Genes: WCY_RS10030 or (WCY_RS06195 or WP_001350149.1)

14. cytidine kinase (dTTP:Cytidine), EC 2.7.1.48
   Cytidine + dTTP -> CMP + dTDP + proton  (cytosol)
   Genes: WCY_RS10030 or (WP_001350149.1 or WCY_RS06195)

15. uridine kinase (GTP:Uridine), EC 2.7.1.48
   GTP + Uridine -> GDP + proton + UMP  (cytosol)
   Genes: WCY_RS10030 or WP_001295424.1 or (WCY_RS06195 or WP_001350149.1)

16. uridine kinase (ITP:Uridine), EC 2.7.1.48
   ITP(3-) + Uridine -> proton + IDP(3-) + UMP  (cytosol)
   Genes: WCY_RS10030 or WP_001295424.1 or (WP_001350149.1 or WCY_RS06195)

17. uridine kinase (UTP:Uridine), EC 2.7.1.48
   Uridine + UTP -> proton + UDP + UMP  (cytosol)
   Genes: WCY_RS10030 or (WP_001350149.1 or WCY_RS06195)

18. uridine kinase (dCTP:Uridine), EC 2.7.1.48
   dCTP + Uridine -> dCDP + proton + UMP  (cytosol)
   Genes: WCY_RS10030 or (WCY_RS06195 or WP_001350149.1)

19. uridine kinase (dUTP:Uridine), EC 2.7.1.48
   dUTP + Uridine -> dUDP + proton + UMP  (cytosol)
   Genes: WCY_RS10030 or (WCY_RS06195 or WP_001350149.1)

20. uridine kinase (dATP:Uridine), EC 2.7.1.48
   dATP + Uridine -> dADP + proton + UMP  (cytosol)
   Genes: WCY_RS10030 or (WCY_RS06195 or WP_001350149.1)

21. uridine kinase (dGTP:Uridine), EC 2.7.1.48
   dGTP + Uridine -> dGDP + proton + UMP  (cytosol)
   Genes: WCY_RS10030 or (WP_001350149.1 or WCY_RS06195)

22. uridine kinase (dTTP:Uridine), EC 2.7.1.48
   dTTP + Uridine -> dTDP + proton + UMP  (cytosol)
   Genes: WCY_RS10030 or (WP_001350149.1 or WCY_RS06195)

23. yUMP synthetase, EC 4.2.1.70
   alpha-D-Ribose 5-phosphate + uracil <-> Water + Pseudouridine 5-phosphate  (cytosol)
   Genes: (WCY_RS03765 and WCY_RS08830) or (WCY_RS09490 and WCY_RS20775 and WCY_RS15205 and WCY_RS14960 and (WP_000079112.1 or WCY_RS07040) and WCY_RS14100)

Genes: 1169335.3.434_5.peg, 1169335.3.665_4.peg, 1169335.3.666_1.peg, 1169335.3.3757_19.peg, 1169335.3.1710_7.peg, 1169335.3.1820_6.peg, 1169335.3.2087_14.peg, 1169335.3.4861_13.peg, WCY_RS10030, WP_001295424.1, WCY_RS06195, WP_001350149.1, WCY_RS03765, WCY_RS08830, WCY_RS09490, WCY_RS20775, WCY_RS15205, WCY_RS14960, WP_000079112.1, WCY_RS07040, WCY_RS14100

Subsystem: Pyrimidine synthesis